Pathway: Metabolic pathways - Aspergillus luchuensis (part 6 of 11)
KEGG pathway aluc01100
Organism: Aspergillus luchuensis (Eukaryotes > Fungi > Ascomycetes > Eurotiomycetes)
Projected from a reference pathway through KEGG orthologs, so not all of it need apply to this organism.

## beta-Oxidation, peroxisome, VLCFA (module M00861, partly present)
(1) (6Z,9Z,12Z,15Z,18Z,21Z)-Tetracosahexaenoyl-CoA => (2E,6Z,9Z,12Z,15Z,18Z,21Z)-Tetracosaheptaenoyl-CoA. (6Z,9Z,12Z,15Z,18Z,21Z)-Tetracosahexaenoyl-CoA + Oxygen <=> (2E,6Z,9Z,12Z,15Z,18Z,21Z)-Tetracosaheptaenoyl-CoA + Hydrogen peroxide (R07934, EC 1.3.3.6). Catalysed by acyl-CoA oxidase: POX1.
(2) (2E,6Z,9Z,12Z,15Z,18Z,21Z)-Tetracosaheptaenoyl-CoA => (3R,6Z,9Z,12Z,15Z,18Z,21Z)-3-Hydroxytetracosahexaenoyl-CoA. Reaction R07935. No gene is listed for this step.
(3) (3R,6Z,9Z,12Z,15Z,18Z,21Z)-3-Hydroxytetracosahexaenoyl-CoA => (6Z,9Z,12Z,15Z,18Z,21Z)-3-Oxotetracosahexaenoyl-CoA. Reaction R07936. No gene is listed for this step.
(4) (6Z,9Z,12Z,15Z,18Z,21Z)-3-Oxotetracosahexaenoyl-CoA => (4Z,7Z,10Z,13Z,16Z,19Z)-Docosahexaenoyl-CoA. (4Z,7Z,10Z,13Z,16Z,19Z)-Docosahexaenoyl-CoA + Acetyl-CoA <=> CoA + (6Z,9Z,12Z,15Z,18Z,21Z)-3-Oxotetracosahexaenoyl-CoA (R07937, EC 2.3.1.16, 2.3.1.176). Catalysed by acetyl-CoA acyltransferase 1: AKAW2_20148A, POT1; sterol carrier protein 2: AKAW2_51114A.
(5) New starting compound: (6Z,9Z,12Z,15Z,18Z)-Tetracosapentaenoyl-CoA => (2E,6Z,9Z,12Z,15Z,18Z)-Tetracosahexaenoyl-CoA. (6Z,9Z,12Z,15Z,18Z)-Tetracosapentaenoyl-CoA + Oxygen <=> (2E,6Z,9Z,12Z,15Z,18Z)-Tetracosahexaenoyl-CoA + Hydrogen peroxide (R07950, EC 1.3.3.6). Catalysed by acyl-CoA oxidase: POX1.
(6) (2E,6Z,9Z,12Z,15Z,18Z)-Tetracosahexaenoyl-CoA => (3R,6Z,9Z,12Z,15Z,18Z)-3-Hydroxytetracosapentaenoyl-CoA. Reaction R07951. No gene is listed for this step.
(7) (3R,6Z,9Z,12Z,15Z,18Z)-3-Hydroxytetracosapentaenoyl-CoA => (6Z,9Z,12Z,15Z,18Z)-3-Oxotetracosapentaenoyl-CoA. Reaction R07952. No gene is listed for this step.
(8) (6Z,9Z,12Z,15Z,18Z)-3-Oxotetracosapentaenoyl-CoA => (4Z,7Z,10Z,13Z,16Z)-Docosapentaenoyl-CoA. (4Z,7Z,10Z,13Z,16Z)-Docosapentaenoyl-CoA + Acetyl-CoA <=> CoA + (6Z,9Z,12Z,15Z,18Z)-3-Oxotetracosapentaenoyl-CoA (R07953, EC 2.3.1.16, 2.3.1.176). Catalysed by acetyl-CoA acyltransferase 1: AKAW2_20148A, POT1; sterol carrier protein 2: AKAW2_51114A.

## Molybdenum cofactor biosynthesis, GTP => molybdenum cofactor (module M00880, partly present)
(1) GTP <=> (8S)-3',8-Cyclo-7,8-dihydroguanosine 5'-triphosphate. GTP + S-Adenosyl-L-methionine + Reduced acceptor <=> (8S)-3',8-Cyclo-7,8-dihydroguanosine 5'-triphosphate + 5'-Deoxyadenosine + L-Methionine + Acceptor (R09394, EC 4.1.99.22). Catalysed by GTP 3',8-cyclase: AKAW2_40252S.
(2) (8S)-3',8-Cyclo-7,8-dihydroguanosine 5'-triphosphate <=> Precursor Z. Reaction R11372. No gene is listed for this step.
(3) Precursor Z <=> Molybdopterin. Precursor Z + 2 Thiocarboxy-[sulfur-carrier protein] <=> Molybdopterin + 2 Sulfur-carrier protein (R09395, EC 2.8.1.12). Catalysed by molybdopterin synthase catalytic subunit: MOCS2 (AKAW2_11113S).
(4) Molybdopterin <=> Adenylated molybdopterin. ATP + Molybdopterin <=> Diphosphate + Adenylated molybdopterin (R09726, EC 2.7.7.75). Catalysed by gephyrin: AKAW2_60199S.
(5) Adenylated molybdopterin <=> Molybdoenzyme molybdenum cofactor. Adenylated molybdopterin + Molybdate <=> Molybdoenzyme molybdenum cofactor + AMP + H2O (R09735, EC 2.10.1.1). Catalysed by gephyrin: AKAW2_60199S.

## Betaine degradation, bacteria, betaine => pyruvate (module M00975, partly present)
(1) Betaine <=> N,N-Dimethylglycine. Reaction R13016. No gene is listed for this step.
(2) N,N-Dimethylglycine <=> Sarcosine. N,N-Dimethylglycine + Tetrahydrofolate + Oxygen <=> Sarcosine + 5,10-Methylenetetrahydrofolate + Hydrogen peroxide (R01564, EC 1.5.3.10). Catalysed by dimethylglycine oxidase: AKAW2_60437S.
(3) Sarcosine <=> Glycine. Sarcosine + H2O + Oxygen <=> Glycine + Formaldehyde + Hydrogen peroxide (R00610, EC 1.5.3.1). Catalysed by sarcosine oxidase / L-pipecolate oxidase: AKAW2_10765S, AKAW2_11650A, AKAW2_11716A, AKAW2_30095A, AKAW2_30849S, AKAW2_60932S, AKAW2_70337A.
(4) Glycine <=> L-Serine. Reaction R00945 (SHM1, SHM2), as in step 1 of module M00141.
(5) L-Serine <=> Pyruvate. L-Serine <=> Pyruvate + Ammonia (R00220, EC 4.3.1.17, 4.3.1.19). Catalysed by threonine dehydratase: AKAW2_40520A, ILV1 (AKAW2_51287S); L-serine/L-threonine ammonia-lyase: AKAW2_51252A.

## Guanine ribonucleotide degradation, GMP => Urate (module M00959, partly present)
(1) GMP <=> Guanosine. Reaction R01227. No gene is listed for this step.
(2) Guanosine <=> Guanine. Guanosine + Orthophosphate <=> Guanine + alpha-D-Ribose 1-phosphate (R02147, EC 2.4.2.1). Catalysed by purine-nucleoside phosphorylase: AKAW2_60691A.
(3) Guanine <=> Xanthine. Guanine + H2O <=> Xanthine + Ammonia (R01676, EC 3.5.4.3). Catalysed by guanine deaminase: AKAW2_40804A, AKAW2_80103S.
(4) Xanthine <=> Urate. Reaction R02103 (AKAW2_10106S, AKAW2_51514S), as in step 7 of module M00958. Alternatively: Reaction R02107 (AKAW2_10106S, AKAW2_51514S), as in step 7 of module M00958.

## Inositol phosphate metabolism, PI=> PIP2 => Ins(1,4,5)P3 => Ins(1,3,4,5)P4 (module M00130, partly present)
(1) 1-Phosphatidyl-D-myo-inositol <=> 1-Phosphatidyl-1D-myo-inositol 4-phosphate. ATP + 1-Phosphatidyl-D-myo-inositol <=> ADP + 1-Phosphatidyl-1D-myo-inositol 4-phosphate (R03361, EC 2.7.1.67). Catalysed by phosphatidylinositol 4-kinase A: STT4 (AKAW2_20182A); phosphatidylinositol 4-kinase type 2: LSB6 (AKAW2_21427S).
(2) 1-Phosphatidyl-1D-myo-inositol 4-phosphate <=> 1-Phosphatidyl-D-myo-inositol 4,5-bisphosphate. ATP + 1-Phosphatidyl-1D-myo-inositol 4-phosphate <=> ADP + 1-Phosphatidyl-D-myo-inositol 4,5-bisphosphate (R03469, EC 2.7.1.68). Catalysed by 1-phosphatidylinositol-4-phosphate 5-kinase: MSS4 (AKAW2_80898A).
(3) 1-Phosphatidyl-D-myo-inositol 4,5-bisphosphate <=> D-myo-Inositol 1,4,5-trisphosphate. 1-Phosphatidyl-D-myo-inositol 4,5-bisphosphate + H2O <=> D-myo-Inositol 1,4,5-trisphosphate + 1,2-Diacyl-sn-glycerol (R03435, EC 3.1.4.11). Catalysed by phosphatidylinositol phospholipase C, delta: PLC1 (AKAW2_30456A).
(4) D-myo-Inositol 1,4,5-trisphosphate <=> 1D-myo-Inositol 1,3,4,5-tetrakisphosphate. Reaction R03433. No gene is listed for this step.

## Glycogen biosynthesis, glucose-1P => glycogen/starch (module M00854, partly present)
(1) D-Glucose 1-phosphate <=> UDP-glucose. Reaction R00289 (UGP1), as in step 3 of module M00549.
(2) UDP-glucose <=> Amylose. UDP-glucose + Amylose <=> UDP + Amylose (R00292, EC 2.4.1.11). Catalysed by glycogen synthase: GSY1 (AKAW2_10876S).
(3) From the substrate of step 1: D-Glucose 1-phosphate <=> ADP-glucose. Reaction R00948. No gene is listed for this step.
(4) ADP-glucose <=> Amylose. Reaction R02421. No gene is listed for this step.
(5) Amylose <=> Starch (R02110, EC 2.4.1.18). Catalysed by 1,4-alpha-glucan branching enzyme: GLC3 (AKAW2_41086A).

## Proline metabolism (module M00972, partly present)
(1) L-Ornithine <=> L-Glutamate 5-semialdehyde. L-Ornithine + 2-Oxoglutarate <=> L-Glutamate 5-semialdehyde + L-Glutamate (R00667, EC 2.6.1.13). Catalysed by ornithine--oxo-acid transaminase: CAR2 (AKAW2_51420S).
(2) L-Glutamate 5-semialdehyde <=> (S)-1-Pyrroline-5-carboxylate. L-Glutamate 5-semialdehyde <=> (S)-1-Pyrroline-5-carboxylate + H2O (R03314). Non-enzymatic.
(3) (S)-1-Pyrroline-5-carboxylate <=> L-Proline. L-Proline + NAD+ <=> (S)-1-Pyrroline-5-carboxylate + NADH + H+ (R01248, EC 1.5.1.2). Catalysed by pyrroline-5-carboxylate reductase: PRO3, AKAW2_20344S, AKAW2_51311S, AKAW2_60001S. Alternatively: Reaction R01251 (PRO3, AKAW2_20344S, AKAW2_51311S, AKAW2_60001S), as in step 4 of module M00015.
(4) L-Proline <=> (S)-1-Pyrroline-5-carboxylate. Reaction R01253. No gene is listed for this step.

## GPI-anchor remodeling (module M00983, partly present)
(1) C22970 <=> C22971. C22970 + H2O <=> C22971 + Hexadecanoic acid (R13398, EC 3.-.-.-). Catalysed by GPI inositol-deacylase: BST1 (AKAW2_11907S).
(2) C22971 <=> C22963. C22971 + H2O <=> C22963 + Ethanolamine phosphate (R13399, EC 3.1.-.-). Catalysed by ethanolamine phosphate phosphodiesterase: AKAW2_60350A.
(3) C22963 <=> C22964. C22963 + H2O <=> C22964 + Unsaturated fatty acid (R13394, EC 3.1.1.-). Catalysed by post-GPI attachment to proteins factor 3: AKAW2_31102S.
(4) C22964 <=> C22965. Reaction R13396. No gene is listed for this step.

## Polyamine biosynthesis, arginine => agmatine => putrescine => spermidine (module M00133, partly present)
(1) L-Arginine <=> Agmatine. Reaction R00566. No gene is listed for this step.
(2) Agmatine <=> Putrescine. Reaction R01157. No gene is listed for this step.
(3) New starting compound: S-Adenosyl-L-methionine <=> S-Adenosylmethioninamine. S-Adenosyl-L-methionine + H+ <=> S-Adenosylmethioninamine + CO2 (R00178, EC 4.1.1.50). Catalysed by S-adenosylmethionine decarboxylase: SPE2 (AKAW2_40610A).
(4) S-Adenosylmethioninamine + Putrescine <=> Spermidine. S-Adenosylmethioninamine + Putrescine <=> 5'-Methylthioadenosine + Spermidine (R01920, EC 2.5.1.16). Catalysed by spermidine synthase: SPE3 (AKAW2_30426A).

## GABA biosynthesis, eukaryotes, putrescine => GABA (module M00135, partly present)
(1) Putrescine <=> N-Acetylputrescine. Reaction R01156. No gene is listed for this step.
(2) N-Acetylputrescine <=> N4-Acetylaminobutanal. N-Acetylputrescine + H2O + Oxygen <=> N4-Acetylaminobutanal + Ammonia + Hydrogen peroxide (R04025, EC 1.4.3.4). Catalysed by monoamine oxidase: AKAW2_20373S, AKAW2_50651S, AKAW2_60912A, AKAW2_61322S.
(3) N4-Acetylaminobutanal <=> 4-Acetamidobutanoate. N4-Acetylaminobutanal + NAD+ + H2O <=> 4-Acetamidobutanoate + NADH + H+ (R05050, EC 1.2.1.3). Catalysed by aldehyde dehydrogenase (NAD+): AKAW2_12053S, ALD5, AKAW2_31185A, ALD2, AKAW2_52048A, AKAW2_71000A.
(4) 4-Acetamidobutanoate <=> 4-Aminobutanoate. Reaction R01987. No gene is listed for this step.

## Catecholamine biosynthesis, tyrosine => dopamine => noradrenaline => adrenaline (module M00042, partly present)
(1) L-Tyrosine <=> 3,4-Dihydroxy-L-phenylalanine. L-Tyrosine + Oxygen <=> 3,4-Dihydroxy-L-phenylalanine + H2O (R00731, EC 1.14.18.1). Catalysed by tyrosinase: AKAW2_10018A, AKAW2_20977A, AKAW2_40349S, AKAW2_40531A, AKAW2_50055A, AKAW2_60029S.
(2) 3,4-Dihydroxy-L-phenylalanine <=> Dopamine. 3,4-Dihydroxy-L-phenylalanine <=> Dopamine + CO2 (R02080, EC 4.1.1.28). Catalysed by aromatic-L-amino-acid/L-tryptophan decarboxylase: AKAW2_20388S.
(3) Dopamine <=> L-Noradrenaline. Reaction R02535. No gene is listed for this step.
(4) L-Noradrenaline <=> L-Adrenaline. Reaction R02533. No gene is listed for this step.

## Phosphatidylcholine (PC) biosynthesis, choline => PC (module M00090, partly present)
(1) Choline <=> Choline phosphate. ATP + Choline <=> ADP + Choline phosphate (R01021, EC 2.7.1.32). Catalysed by choline kinase: AKAW2_10495A, AKAW2_80541S.
(2) Choline phosphate <=> CDP-choline. CTP + Choline phosphate <=> Diphosphate + CDP-choline (R01890, EC 2.7.7.15). Catalysed by choline-phosphate cytidylyltransferase: AKAW2_30899A.
(3) CDP-choline <=> Phosphatidylcholine. Reaction R01321. No gene is listed for this step.

## UDP-L-Rha biosynthesis, UDP-Glc => UDP-L-Rha (module M01021, partly present)
(1) UDP-glucose <=> UDP-4-dehydro-6-deoxy-D-glucose. Reaction R00293. No gene is listed for this step.
(2) UDP-4-dehydro-6-deoxy-D-glucose <=> UDP-4-keto-rhamnose (R08704, EC 1.1.1.-, 5.1.3.-). Catalysed by 3,5-epimerase/4-reductase: AKAW2_40026A.
(3) UDP-4-keto-rhamnose <=> UDP-L-rhamnose. UDP-4-keto-rhamnose + NADPH + H+ <=> UDP-L-rhamnose + NADP+ (R08705, EC 1.1.1.-). Catalysed by 3,5-epimerase/4-reductase: AKAW2_40026A.

## Further reactions
(25R)-3alpha,7alpha,12alpha-Trihydroxy-5beta-cholestan-26-oyl-CoA <=> (25S)-3alpha,7alpha,12alpha-Trihydroxy-5beta-cholestan-26-oyl-CoA (R08734, EC 5.1.99.4). Catalysed by alpha-methylacyl-CoA racemase: CEFD2 (AKAW2_40643S).
3alpha,7alpha,12alpha-Trihydroxy-5beta-24-oxocholestanoyl-CoA <=> Choloyl-CoA. Propanoyl-CoA + Choloyl-CoA <=> CoA + 3alpha,7alpha,12alpha-Trihydroxy-5beta-24-oxocholestanoyl-CoA (R03719, EC 2.3.1.176). Catalysed by sterol carrier protein 2: AKAW2_51114A.
(25R)-3alpha,7alpha-Dihydroxy-5beta-cholestanoyl-CoA <=> (25S)-3alpha,7alpha-Dihydroxy-5beta-cholestanoyl-CoA (R08739, EC 5.1.99.4). Catalysed by alpha-methylacyl-CoA racemase: CEFD2.
3alpha,7alpha-Dihydroxy-5beta-24-oxocholestanoyl-CoA <=> Chenodeoxycholoyl-CoA. Propanoyl-CoA + Chenodeoxycholoyl-CoA <=> CoA + 3alpha,7alpha-Dihydroxy-5beta-24-oxocholestanoyl-CoA (R04811, EC 2.3.1.176). Catalysed by sterol carrier protein 2: AKAW2_51114A.
Cycloartenol <=> 24-Methylidenecycloartanol. Cycloartenol + S-Adenosyl-L-methionine <=> 24-Methylidenecycloartanol + S-Adenosyl-L-homocysteine (R07481, EC 2.1.1.41). Catalysed by sterol 24-C-methyltransferase: ERG6, AKAW2_51426S.
Obtusifoliol <=> 4alpha-Methyl-5alpha-ergosta-8,14,24(28)-trien-3beta-ol. Obtusifoliol + 3 [Reduced NADPH---hemoprotein reductase] + 3 Oxygen <=> 4alpha-Methyl-5alpha-ergosta-8,14,24(28)-trien-3beta-ol + Formate + 3 [Oxidized NADPH---hemoprotein reductase] + 4 H2O (R05731, EC 1.14.14.154). Catalysed by sterol 14alpha-demethylase: ERG11_1, ERG11_2.
4alpha-Methyl-5alpha-ergosta-8,14,24(28)-trien-3beta-ol <=> 4alpha-Methylfecosterol. 4alpha-Methyl-5alpha-ergosta-8,14,24(28)-trien-3beta-ol + NADPH + H+ <=> 4alpha-Methylfecosterol + NADP+ (R07483, EC 1.3.1.70). Catalysed by Delta14-sterol reductase: AKAW2_20777A, ERG24.
4alpha-Methylfecosterol <=> 24-Methylenelophenol (R07484, EC 5.3.3.5). Catalysed by cholestenol Delta-isomerase: AKAW2_10302A, AKAW2_70966S.
Delta7-Avenasterol <=> 5-Dehydroavenasterol. Delta7-Avenasterol + 2 Ferrocytochrome b5 + Oxygen + 2 H+ <=> 5-Dehydroavenasterol + 2 Ferricytochrome b5 + 2 H2O (R07486, EC 1.14.19.20). Catalysed by Delta7-sterol 5-desaturase: ERG3, AKAW2_70254A.
3-Oxopropanoate <=> 3-Hydroxypropanoate. 3-Hydroxypropanoate + NADP+ <=> 3-Oxopropanoate + NADPH + H+ (R09289, EC 1.1.1.-). Catalysed by 3-hydroxy acid dehydrogenase / malonic semialdehyde reductase: AKAW2_20424A.
(3S)-Citramalyl-CoA <=> Acetyl-CoA + Pyruvate (R00237, EC 4.1.3.25). Catalysed by (S)-citramalyl-CoA lyase: AKAW2_20913A.
OPC8-CoA <=> trans-2-Enoyl-OPC8-CoA. OPC8-CoA + FAD <=> trans-2-Enoyl-OPC8-CoA + FADH2 (R07888, EC 1.3.3.6). Catalysed by acyl-CoA oxidase: POX1.
3-Oxo-OPC8-CoA <=> OPC6-CoA. OPC6-CoA + Acetyl-CoA <=> CoA + 3-Oxo-OPC8-CoA (R07891, EC 2.3.1.16). Catalysed by acetyl-CoA acyltransferase 1: AKAW2_20148A, POT1.
OPC6-CoA <=> trans-2-Enoyl-OPC6-CoA. OPC6-CoA + FAD <=> trans-2-Enoyl-OPC6-CoA + FADH2 (R07892, EC 1.3.3.6). Catalysed by acyl-CoA oxidase: POX1.
3-Oxo-OPC6-CoA <=> OPC4-CoA. OPC4-CoA + Acetyl-CoA <=> CoA + 3-Oxo-OPC6-CoA (R07895, EC 2.3.1.16). Catalysed by acetyl-CoA acyltransferase 1: AKAW2_20148A, POT1.
OPC4-CoA <=> trans-2-Enoyl-OPC4-CoA. OPC4-CoA + FAD <=> trans-2-Enoyl-OPC4-CoA + FADH2 (R07896, EC 1.3.3.6). Catalysed by acyl-CoA oxidase: POX1.
3-Oxo-OPC4-CoA <=> (+)-7-Isojasmonic acid CoA. (+)-7-Isojasmonic acid CoA + Acetyl-CoA <=> CoA + 3-Oxo-OPC4-CoA (R07899, EC 2.3.1.16). Catalysed by acetyl-CoA acyltransferase 1: AKAW2_20148A, POT1.
L-Phenylalanine <=> trans-Cinnamate. L-Phenylalanine <=> trans-Cinnamate + Ammonia (R00697, EC 4.3.1.24). Catalysed by phenylalanine ammonia-lyase: AKAW2_50697S, AKAW2_51436S, AKAW2_51617S.
4-Coumarate <=> p-Coumaroyl-CoA. ATP + 4-Coumarate + CoA <=> AMP + Diphosphate + p-Coumaroyl-CoA (R01616, EC 6.2.1.12). Catalysed by 4-coumarate--CoA ligase: AKAW2_30104S.
Pyruvate <=> Oxaloacetate. ATP + Pyruvate + HCO3- <=> ADP + Orthophosphate + Oxaloacetate (R00344, EC 6.4.1.1). Catalysed by pyruvate carboxylase: AKAW2_51240S.
Citrate <=> Acetyl-CoA. ATP + Citrate + CoA <=> ADP + Orthophosphate + Acetyl-CoA + Oxaloacetate (R00352, EC 2.3.3.8). Catalysed by ATP citrate (pro-S)-lyase: ACL1 (AKAW2_80054A), ACL2 (AKAW2_80055S).
Norsolorinic acid <=> (1'S)-Averantin. (1'S)-Averantin + NADP+ <=> Norsolorinic acid + NADPH + H+ (R10309, EC 1.1.1.349). Catalysed by norsolorinic acid ketoreductase: AKAW2_80215A.
6-Demethylsterigmatocystin <=> Sterigmatocystin. S-Adenosyl-L-methionine + 6-Demethylsterigmatocystin <=> S-Adenosyl-L-homocysteine + Sterigmatocystin (R03112, EC 2.1.1.109). Catalysed by demethylsterigmatocystin 6-O-methyltransferase: AKAW2_20291A, AKAW2_60089S.
2-Oxoglutarate <=> L-Glutamate. L-Glutamate + NADP+ + H2O <=> 2-Oxoglutarate + Ammonia + NADPH + H+ (R00248, EC 1.4.1.4). Catalysed by glutamate dehydrogenase (NADP+): AKAW2_51134S.
D-Erythrose 4-phosphate + Glycerone phosphate <=> Sedoheptulose 1,7-bisphosphate. Sedoheptulose 1,7-bisphosphate <=> Glycerone phosphate + D-Erythrose 4-phosphate (R01829, EC 4.1.2.13). Catalysed by fructose-bisphosphate aldolase, class II: FBA1, AKAW2_41100A, AKAW2_70007S, AKAW2_81348S.
5'-Methylthioadenosine <=> S-Methyl-5-thio-D-ribose 1-phosphate. 5'-Methylthioadenosine + Orthophosphate <=> Adenine + S-Methyl-5-thio-D-ribose 1-phosphate (R01402, EC 2.4.2.28). Catalysed by 5'-methylthioadenosine phosphorylase: MEU1 (AKAW2_80547A).
S-Methyl-5-thio-D-ribose 1-phosphate <=> S-Methyl-5-thio-D-ribulose 1-phosphate (R04420, EC 5.3.1.23). Catalysed by methylthioribose-1-phosphate isomerase: MRI1 (AKAW2_30962A).
S-Methyl-5-thio-D-ribulose 1-phosphate <=> 2,3-Diketo-5-methylthiopentyl-1-phosphate. S-Methyl-5-thio-D-ribulose 1-phosphate <=> 2,3-Diketo-5-methylthiopentyl-1-phosphate + H2O (R07392, EC 4.2.1.109). Catalysed by methylthioribulose-1-phosphate dehydratase: MDE1 (AKAW2_20892A).
trans-Anhydromevalonate 5-phosphate <=> Isopentenyl phosphate. trans-Anhydromevalonate 5-phosphate <=> Isopentenyl phosphate + CO2 (R12895, EC 4.1.1.126). Catalysed by flavin prenyltransferase: PAD1 (AKAW2_51010A), AKAW2_61243A.
Dolichyl phosphate D-mannose + [Protein]-L-serine <=> (Man)1 (Ser/Thr)1. Dolichyl phosphate D-mannose + [Protein]-L-serine <=> Dolichyl phosphate + G13027 (R07620, EC 2.4.1.109). Catalysed by dolichyl-phosphate-mannose-protein mannosyltransferase: PMT2 (AKAW2_11262S), AKAW2_70671A, AKAW2_80850A.
5-Oxopentanoate <=> Glutarate. 5-Oxopentanoate + NAD+ + H2O <=> Glutarate + NADH + H+ (R02401, EC 1.2.1.20). Catalysed by succinate-semialdehyde dehydrogenase / glutarate-semialdehyde dehydrogenase: UGA2.
Glutaryl-CoA <=> Crotonoyl-CoA. Glutaryl-CoA + Electron-transferring flavoprotein <=> Crotonoyl-CoA + Reduced electron-transferring flavoprotein + CO2 (R02488, EC 1.3.8.6). Catalysed by glutaryl-CoA dehydrogenase: AKAW2_80902S.
Malonyl-[acp] methyl ester <=> 3-Ketoglutaryl-[acp] methyl ester. Malonyl-[acp] methyl ester + Malonyl-[acyl-carrier protein] <=> 3-Ketoglutaryl-[acp] methyl ester + CO2 + Acyl-carrier protein (R10115, EC 2.3.1.179). Catalysed by 3-oxoacyl-[acyl-carrier-protein] synthase II: CEM1.
3-Ketoglutaryl-[acp] methyl ester <=> 3-Hydroxyglutaryl-[acp] methyl ester. 3-Ketoglutaryl-[acp] methyl ester + NADPH + H+ <=> 3-Hydroxyglutaryl-[acp] methyl ester + NADP+ (R10116, EC 1.1.1.100). Catalysed by 3-oxoacyl-[acyl-carrier protein] reductase: AKAW2_11971A, AKAW2_40244A, AKAW2_60905A, AKAW2_70385A.
Glutaryl-[acp] methyl ester <=> 3-Ketopimeloyl-[acp] methyl ester. Glutaryl-[acp] methyl ester + Malonyl-[acyl-carrier protein] <=> 3-Ketopimeloyl-[acp] methyl ester + CO2 + Acyl-carrier protein (R10119, EC 2.3.1.179). Catalysed by 3-oxoacyl-[acyl-carrier-protein] synthase II: CEM1.
3-Ketopimeloyl-[acp] methyl ester <=> 3-Hydroxypimeloyl-[acp] methyl ester. 3-Ketopimeloyl-[acp] methyl ester + NADPH + H+ <=> 3-Hydroxypimeloyl-[acp] methyl ester + NADP+ (R10120, EC 1.1.1.100). Catalysed by 3-oxoacyl-[acyl-carrier protein] reductase: AKAW2_11971A, AKAW2_40244A, AKAW2_60905A, AKAW2_70385A.
4-Hydroxy-3-polyprenylbenzoate <=> 2-Polyprenylphenol. 2-Polyprenylphenol + CO2 <=> 4-Hydroxy-3-polyprenylbenzoate (R04985, EC 4.1.1.98). Catalysed by flavin prenyltransferase: PAD1, AKAW2_61243A.
5-Methoxy-2-methyl-3-(all-trans-polyprenyl)benzene-1,4-diol <=> 3-Demethylubiquinol. 5-Methoxy-2-methyl-3-(all-trans-polyprenyl)benzene-1,4-diol + Reduced acceptor + Oxygen <=> 3-Demethylubiquinol + Acceptor + H2O (R12067, EC 1.14.99.60). Catalysed by 3-demethoxyubiquinol 3-hydroxylase: AKAW2_11674S.
L-Aspartate 4-semialdehyde <=> (2S,4S)-4-Hydroxy-2,3,4,5-tetrahydrodipicolinate. L-Aspartate 4-semialdehyde + Pyruvate <=> (2S,4S)-4-Hydroxy-2,3,4,5-tetrahydrodipicolinate + H2O (R10147, EC 4.3.3.7). Catalysed by 4-hydroxy-tetrahydrodipicolinate synthase: AKAW2_80362S.
(GlcA)2 (GlcN)1 (GlcNAc)1 (S)3 <=> (GlcA)2 (GlcN)1 (GlcNAc)1 (S)2. G13036 + H2O <=> G13037 + Sulfate (R07814, EC 3.10.1.1). Catalysed by N-sulfoglucosamine sulfohydrolase: AKAW2_12036A.
(GlcA)2 (GlcNAc)1 (S)1 <=> (GlcA)1 (GlcNAc)1 (S)1. G13040 + H2O <=> G09660 + D-Glucuronate (R07818, EC 3.2.1.31). Catalysed by beta-glucuronidase: AKAW2_20319A.
5-Carboxy-2-pentenoyl-CoA <=> (3S)-3-Hydroxyadipyl-CoA. 5-Carboxy-2-pentenoyl-CoA + H2O <=> (3S)-3-Hydroxyadipyl-CoA (R06942, EC 4.2.1.17). Catalysed by enoyl-CoA hydratase: AKAW2_21382S.
(3S)-3-Hydroxyadipyl-CoA <=> 3-Oxoadipyl-CoA. (3S)-3-Hydroxyadipyl-CoA + NAD+ <=> 3-Oxoadipyl-CoA + NADH + H+ (R06941, EC 1.1.1.157, 1.1.1.35). Catalysed by 3-hydroxyacyl-CoA dehydrogenase: AKAW2_50047A, AKAW2_60463A; 3-hydroxybutyryl-CoA dehydrogenase: AKAW2_40731A.
Oxaloacetate + Propanoyl-CoA <=> 2-Methylcitrate. 2-Methylcitrate + CoA <=> Propanoyl-CoA + Oxaloacetate + H2O (R00931, EC 2.3.3.5). Catalysed by 2-methylcitrate synthase: AKAW2_60503A.
2-Methylcitrate <=> (Z)-But-2-ene-1,2,3-tricarboxylate. 2-Methylcitrate <=> (Z)-But-2-ene-1,2,3-tricarboxylate + H2O (R04424, EC 4.2.1.79). Catalysed by 2-methylcitrate dehydratase: AKAW2_21033A, AKAW2_21156A, AKAW2_52044A, PDH1 (AKAW2_60519A).
(2S,3R)-3-Hydroxybutane-1,2,3-tricarboxylate <=> Succinate. (2S,3R)-3-Hydroxybutane-1,2,3-tricarboxylate <=> Pyruvate + Succinate (R00409, EC 4.1.3.30). Catalysed by isocitrate/methylisocitrate lyase: ICL1, AKAW2_61126A.
D-Fructose 6-phosphate <=> D-Mannose 6-phosphate. D-Mannose 6-phosphate <=> D-Fructose 6-phosphate (R00772, EC 5.3.1.8). Catalysed by mannose-6-phosphate isomerase: PMI1 (AKAW2_30453S), AKAW2_51345A.
Oxaloacetate <=> L-Aspartate. L-Aspartate + 2-Oxoglutarate <=> Oxaloacetate + L-Glutamate (R00355, EC 2.6.1.1). Catalysed by aspartate aminotransferase, cytoplasmic: AKAW2_40299A, AKAW2_61150S, AAT2; aspartate aminotransferase, mitochondrial: GOT2.
Pyruvate <=> L-Alanine. L-Alanine + 2-Oxoglutarate <=> Pyruvate + L-Glutamate (R00258, EC 2.6.1.2). Catalysed by alanine transaminase: AKAW2_80232S.
N-Acetyl-L-citrulline <=> L-Citrulline. N-Acetyl-L-citrulline + H2O <=> Acetate + L-Citrulline (R09107, EC 3.5.1.16). Catalysed by acetylornithine deacetylase: AKAW2_31016A.
Acetate <=> Acetyl phosphate. ATP + Acetate <=> ADP + Acetyl phosphate (R00315, EC 2.7.2.1). Catalysed by acetate kinase: AKAW2_21100S.
Acetate <=> Acetyl-CoA. ATP + Acetate + CoA <=> AMP + Diphosphate + Acetyl-CoA (R00235, EC 6.2.1.1). Catalysed by acetyl-CoA synthetase: ACS1 (AKAW2_51533S).
L-Gulonate <=> L-Gulono-1,4-lactone. L-Gulono-1,4-lactone + H2O <=> L-Gulonate (R02933, EC 3.1.1.17). Catalysed by gluconolactonase: AKAW2_70994A.
2-Oxo-3-hydroxy-4-phosphobutanoate <=> O-Phospho-4-hydroxy-L-threonine. O-Phospho-4-hydroxy-L-threonine + 2-Oxoglutarate <=> 2-Oxo-3-hydroxy-4-phosphobutanoate + L-Glutamate (R05085, EC 2.6.1.52). Catalysed by phosphoserine aminotransferase: SER1.
Pyridoxine phosphate <=> Pyridoxal phosphate. Pyridoxine phosphate + Oxygen <=> Hydrogen peroxide + Pyridoxal phosphate (R00278, EC 1.4.3.5). Catalysed by pyridoxamine 5'-phosphate oxidase: AKAW2_41074S.
D-Galactonate <=> 2-Dehydro-3-deoxy-D-galactonate. D-Galactonate <=> 2-Dehydro-3-deoxy-D-galactonate + H2O (R03033, EC 4.2.1.6). Catalysed by galactonate dehydratase: AKAW2_31163A, AKAW2_51306S.
L-Tryptophan <=> Tryptamine. L-Tryptophan <=> Tryptamine + CO2 (R00685, EC 4.1.1.105, 4.1.1.28). Catalysed by aromatic-L-amino-acid/L-tryptophan decarboxylase: AKAW2_20388S.
2-trans,6-trans-Farnesal <=> Farnesoic acid. 2-trans,6-trans-Farnesal + NAD+ + H2O <=> Farnesoic acid + NADH + H+ (R08146, EC 1.2.1.3). Catalysed by aldehyde dehydrogenase (NAD+): AKAW2_12053S, ALD5, AKAW2_31185A, ALD2, AKAW2_52048A, AKAW2_71000A.
5,6-Dihydrouracil <=> 3-Ureidopropionate. 5,6-Dihydrouracil + H2O <=> 3-Ureidopropionate (R02269, EC 3.5.2.2). Catalysed by dihydropyrimidinase: AKAW2_30485S, AKAW2_50583S.
(R)-5,6-Dihydrothymine <=> (R)-3-Ureidoisobutyrate. (R)-5,6-Dihydrothymine + H2O <=> (R)-3-Ureidoisobutyrate (R03055, EC 3.5.2.2). Catalysed by dihydropyrimidinase: AKAW2_30485S, AKAW2_50583S.
L-Threonine <=> 2-Oxobutanoate. L-Threonine <=> 2-Oxobutanoate + Ammonia (R00996, EC 4.3.1.19). Catalysed by threonine dehydratase: AKAW2_40520A, ILV1; L-serine/L-threonine ammonia-lyase: AKAW2_51252A.
(Gal)1 (GlcNAc)2 (S)1 <=> (Gal)1 (GlcNAc)1 (S)1. G13074 + H2O <=> G01391 + N-Acetyl-D-glucosamine (R07809, EC 3.2.1.52). Catalysed by hexosaminidase: AKAW2_20381A, HEX1_1 (AKAW2_40258A), HEX1_2 (AKAW2_40290A).
(Gal)1 (GlcNAc)2 (S)2 <=> (Gal)1 (GlcNAc)1 (S)1. G13073 + H2O <=> G01391 + N-Acetyl-D-glucosamine 6-sulfate (R07810, EC 3.2.1.52). Catalysed by hexosaminidase: AKAW2_20381A, HEX1_1, HEX1_2.
L-Cystathionine <=> L-Cysteine. L-Cystathionine + H2O <=> L-Cysteine + Ammonia + 2-Oxobutanoate (R01001, EC 4.4.1.1). Catalysed by cystathionine gamma-lyase: CYS3 (AKAW2_70695S).
L-Tyrosine <=> Tyramine. L-Tyrosine <=> Tyramine + CO2 (R00736, EC 4.1.1.28). Catalysed by aromatic-L-amino-acid/L-tryptophan decarboxylase: AKAW2_20388S.
Ammonia <=> L-Glutamine. ATP + L-Glutamate + Ammonia <=> ADP + Orthophosphate + L-Glutamine (R00253, EC 6.3.1.2). Catalysed by glutamine synthetase: GLN1 (AKAW2_20931A), AKAW2_40841A, AKAW2_60512A.
(2R)-3-Sulfolactate <=> 3-Sulfopyruvate. (2R)-3-Sulfolactate + NAD+ <=> 3-Sulfopyruvate + NADH + H+ (R07136, EC 1.1.1.37). Catalysed by malate dehydrogenase: MDH1, AKAW2_60679S, AKAW2_80643A.
O-Phospho-L-homoserine <=> L-Threonine. O-Phospho-L-homoserine + H2O <=> L-Threonine + Orthophosphate (R01466, EC 4.2.3.1). Catalysed by threonine synthase: THR4 (AKAW2_70223S).
(GlcNAc)2 (Man)5 (Asn)1 => (GlcNAc)2 (Man)9 (Asn)1. GDP-D-mannose + G10694 <=> GDP + G01813 (R08599, EC 2.4.1.232). Catalysed by alpha 1,6-mannosyltransferase: OCH1_1 (AKAW2_11724A).
8-Amino-7-(carboxyamino)nonanoate <=> Dethiobiotin. 8-Amino-7-(carboxyamino)nonanoate + ATP <=> Dethiobiotin + ADP + Orthophosphate (R12934, EC 6.3.3.3). Catalysed by bifunctional dethiobiotin synthetase / spermidine---8-amino-7-oxononanoate transaminase: AKAW2_60496A.
N-Acetyl-alpha-D-galactosamine 1-phosphate <=> UDP-N-acetyl-D-galactosamine. UTP + N-Acetyl-alpha-D-galactosamine 1-phosphate <=> Diphosphate + UDP-N-acetyl-D-galactosamine (R10183, EC 2.7.7.83). Catalysed by UDP-N-acetylglucosamine/UDP-N-acetylgalactosamine diphosphorylase: AKAW2_81015A.
Lycopene <=> gamma-Carotene (R05341, EC 5.5.1.19). Catalysed by 15-cis-phytoene synthase / lycopene beta-cyclase: AKAW2_10489A, AKAW2_12055A.
Testosterone <=> Dihydrotestosterone. Dihydrotestosterone + NADP+ <=> Testosterone + NADPH + H+ (R02497, EC 1.3.1.22). Catalysed by 3-oxo-5-alpha-steroid 4-dehydrogenase 3 / polyprenol reductase: AKAW2_31167S.
1D-myo-Inositol 3-phosphate <=> myo-Inositol. 1D-myo-Inositol 3-phosphate + H2O <=> myo-Inositol + Orthophosphate (R01187, EC 3.1.3.25). Catalysed by myo-inositol-1(or 4)-monophosphatase: AKAW2_20200A, AKAW2_50768S.
5-Hydroxy-L-tryptophan <=> Serotonin. 5-Hydroxy-L-tryptophan <=> Serotonin + CO2 (R02701, EC 4.1.1.28). Catalysed by aromatic-L-amino-acid/L-tryptophan decarboxylase: AKAW2_20388S.
(S)-Malate <=> Pyruvate + CO2. (S)-Malate + NADP+ <=> Pyruvate + CO2 + NADPH + H+ (R00216, EC 1.1.1.40). Catalysed by malate dehydrogenase (oxaloacetate-decarboxylating)(NADP+): AKAW2_60774S.
D-erythro-3-Methylmalate <=> 2-Oxobutanoate. 2-Oxobutanoate + CO2 + NADH + H+ <=> D-erythro-3-Methylmalate + NAD+ (R00994, EC 1.1.1.85). Catalysed by 3-isopropylmalate dehydrogenase: LEU2, LEU2B.
dTDP-4-dehydro-beta-L-rhamnose <=> dTDP-L-rhamnose. dTDP-L-rhamnose + NADP+ <=> dTDP-4-dehydro-beta-L-rhamnose + NADPH + H+ (R02777, EC 1.1.1.133). Catalysed by dTDP-4-dehydrorhamnose reductase: AKAW2_10899A.
